Transport, Peroxisomal in Helicobacter pylori 26695
Subsystem of Helicobacter_pylori_26695_SEED_model (dengxiao01/model_contorl), a genome-scale metabolic model of Helicobacter pylori 26695. It holds 1 reaction.
The model file names no subsystems; reactions are grouped by the subsystem or pathway that their identifiers have in BiGG, VMH, KEGG or MetaCyc, so a group may be only a fragment of its pathway.

Boundary reactions, extracellular region, both ways: (S)-lactate.